NAD Metabolism in an organism that the file does not name
Subsystem of Published model iVS941_fixed, a genome-scale metabolic model of an organism that the file does not name. It holds 1 reaction.
The model file names no subsystems; reactions are grouped by the subsystem or pathway that their identifiers have in BiGG, VMH, KEGG or MetaCyc, so a group may be only a fragment of its pathway.

reaction | equation | compartment | EC | gene rule | PMID
NADS2: NAD synthase glutamine-hydrolysing | ATP C10H12N5O13P3 + Deamino-NAD+ + gln-L + H2O → AMP C10H12N5O7P + glu-L + H+ + NAD+ + Diphosphate | cytoplasm | 6.3.5.1 | - | -